RNA degradation - Klebsiella pneumoniae subsp. pneumoniae KPNIH32
KEGG pathway kpg03018
Organism: Klebsiella pneumoniae subsp. pneumoniae KPNIH32 (Prokaryotes > Bacteria > Enterobacteria > Klebsiella)
The steps and any description are KEGG's general ones. This genome's genes are matched to them by orthology.
Class: Genetic Information Processing > Folding, sorting and degradation

## Genes
KPNIH32_22500: RNA pyrophosphohydrolase [K08311; EC 3.6.1.-]
rne (KPNIH32_10155): ribonuclease E [K08300; EC 3.1.26.12]
KPNIH32_00700: ATP-dependent RNA helicase RhlB [K03732; EC 5.6.2.7]
eno (KPNIH32_21970): enolase [K01689; EC 4.2.1.11]
KPNIH32_24600: polynucleotide phosphorylase/polyadenylase [K00962; EC 2.7.7.8]
KPNIH32_08650: ATP-dependent RNA helicase RhlE [K11927; EC 5.6.2.7]
KPNIH32_02330: exoribonuclease R [K12573; EC 3.1.13.1]
KPNIH32_24590: DEAD/DEAH box helicase [K05592; EC 5.6.2.7]
KPNIH32_00895: ATP-dependent DNA helicase RecQ [K03654; EC 5.6.2.4]
rho (KPNIH32_00710): transcription termination factor Rho [K03628]
KPNIH32_00240: permease [K00850; EC 2.7.1.11]
KPNIH32_00395: 6-phosphofructokinase [K00850; EC 2.7.1.11]
dnaK (KPNIH32_03885): molecular chaperone DnaK [K04043]
groEL (KPNIH32_02075): molecular chaperone GroEL [K04077; EC 5.6.1.7]
hfq (KPNIH32_02285): RNA-binding protein Hfq [K03666]
KPNIH32_20030: polyphosphate kinase [K00937; EC 2.7.4.1]
KPNIH32_14365: polyphosphate kinase [K22468; EC 2.7.4.34]
pcnB (KPNIH32_04600): poly(A) polymerase I [K00970; EC 2.7.7.19]
